Pathway: Tyrosine metabolism - Pseudoalteromonas sp. KAN5
KEGG pathway pska00350
Organism: Pseudoalteromonas sp. KAN5 (Prokaryotes > Bacteria > other Gammaproteobacteria > Pseudoalteromonas)
Projected from a reference pathway through KEGG orthologs, so not all of it need apply to this organism.
Only part of this genome's gene assignments is listed here.
Class: Metabolism > Amino acid metabolism

Reactions
L-Tyrosine <=> 3-(4-Hydroxyphenyl)pyruvate. L-Tyrosine + 2-Oxoglutarate <=> 3-(4-Hydroxyphenyl)pyruvate + L-Glutamate (R00734, EC 2.6.1.1). Catalysed by aspartate aminotransferase: aspC (KAN5_17500).
4-Fumarylacetoacetate => Acetoacetate + Fumarate. Acetoacetate + Fumarate <=> 4-Fumarylacetoacetate + H2O (R01364, EC 3.7.1.2). Catalysed by fumarylacetoacetase: fahA (KAN5_04150).
5-Carboxymethyl-2-hydroxymuconate <=> 5-Carboxy-2-oxohept-3-enedioate (R04379, EC 5.3.3.10). Catalysed by 5-carboxymethyl-2-hydroxymuconate isomerase: KAN5_00160.
3,4-Dihydroxyphenylethyleneglycol <=> 3,4-Dihydroxymandelaldehyde. 3,4-Dihydroxyphenylethyleneglycol + NAD+ <=> 3,4-Dihydroxymandelaldehyde + NADH + H+ (R04880, EC 1.1.1.1). Catalysed by S-(hydroxymethyl)glutathione dehydrogenase / alcohol dehydrogenase: KAN5_10290.
